AGORA2 Enterococcus faecalis UAA1180: Plant polysaccharide degradation
Organism: Enterococcus faecalis UAA1180
3 reactions.

1. Beta-2-1 fructan degradation, extracellular, EC 3.2.1.65
   2 H2O + Kestose (2 fru, 1 glc inulin-type fructo-oligosaccharide) => 2 D-Fructose + D-glucose  (extracellular space)

2. Beta-2-1 fructan degradation, extracellular, EC 3.2.1.65
   4 H2O + Kestopentaose (4 fru, 1 glc inulin-type fructo-oligosaccharide) => 4 D-Fructose + D-glucose  (extracellular space)

3. Beta-2-1 fructan degradation, extracellular, EC 3.2.1.65
   3 H2O + Kestotetraose (3 fru, 1 glc inulin-type fructo-oligosaccharide) => 3 D-Fructose + D-glucose  (extracellular space)